AGORA2 Enterococcus faecium UC7251: Plant polysaccharide degradation
Organism: Enterococcus faecium UC7251
11 reactions and 16 genes.

- Apigenin 7-O-beta-D-glucoside + UDP-apiose ⇌ Apigenin 7-O-[beta-D-apiosyl-(1->2)-beta-D-glucoside] + H+ + UDP in the cytosol. UDP-apiose:apigenin 7-O-beta-D-glucoside 2-O-beta-D-apiofuranosyltransferase, encoded by L234_RS07855.
- Arabinotriose + 2 H2O → 3 L-arabinose in the extracellular space. arabinotriose arabinosidase (EC 3.2.1.55), encoded by WP_002297693.1 or L234_RS07190 or WP_002325387.1 or L234_RS07215 or WP_002338657.1.
- Digalacturonate + H2O ⇌ 2 D-Galacturonate in the cytosol. Digalacturonate hydrolase, encoded by L234_RS07025 or WP_038811361.1.
- H2O + Melibiose → D-Galactose + D-glucose in the cytosol. a-galactosidase (melibiose) (EC 3.2.1.22), encoded by WP_002328459.1 or L234_RS09525.
- H2O + Stachyose ⇌ D-Galactose + Raffinose in the cytosol. a-galactosidase (stachyose) (EC 3.2.1.22), encoded by L234_RS09525 or WP_002328459.1.
- H2O + Raffinose → D-Galactose + Sucrose in the cytosol. Raffinose galactohydrolase (EC 3.2.1.22), encoded by WP_002328459.1 or L234_RS09525.
- H2O + Sucrose → D-Fructose + D-glucose in the cytosol. sucrose hydrolyzing enzyme (EC 3.2.1.26), encoded by E6A31_RS06595 [WP_002303818.1] or (E6A31_RS12080 [WP_002285985.1] or L234_RS04740 or L234_RS00430).
- 2 H2O + Kestose (2 fru, 1 glc inulin-type fructo-oligosaccharide) → 2 D-Fructose + D-glucose in the extracellular space. Beta-2-1 fructan degradation, extracellular (EC 3.2.1.65), no gene assigned.
- 4 H2O + Kestopentaose (4 fru, 1 glc inulin-type fructo-oligosaccharide) → 4 D-Fructose + D-glucose in the extracellular space. Beta-2-1 fructan degradation, extracellular (EC 3.2.1.65), no gene assigned.
- 3 H2O + Kestotetraose (3 fru, 1 glc inulin-type fructo-oligosaccharide) → 3 D-Fructose + D-glucose in the extracellular space. Beta-2-1 fructan degradation, extracellular (EC 3.2.1.65), no gene assigned.
- Benzaldehyde cyanohydrin + Vicianose ⇌ H2O + (R)-Vicianin in the cytosol. Vicianin hydrolase, encoded by L234_RS02840 or WP_002303716.1.